ModelinRefCondition_e4p (SystemsBioinformatics/cbmpy): Histidine metabolism
Organism: an organism or community that the file does not name
10 reactions.
The model file names no subsystems; reactions are grouped by the subsystem or pathway that their identifiers have in BiGG, VMH, KEGG or MetaCyc, so a group may be only a fragment of its pathway.

- NAD+ + H2O + Imidazole-4-acetaldehyde → 2 H+ + NADH + Imidazole-4-acetate in the cytosol. Imidazole acetaldeyde dehydrogenase (EC 1.2.1.3), no gene assigned.
- ATP + alpha-D-Ribose 5-phosphate ⇌ H+ + AMP + 5-Phospho-alpha-D-ribose 1-diphosphate in the cytosol. phosphoribosylpyrophosphate synthetase (EC 2.7.6.1), no gene assigned.
- ATP + 5-Phospho-alpha-D-ribose 1-diphosphate → Diphosphate + 1-(5-Phosphoribosyl)-ATP in the cytosol. ATP phosphoribosyltransferase (EC 2.4.2.17), no gene assigned.
- H2O + 1-(5-Phosphoribosyl)-ATP → H+ + Diphosphate + 1-(5-Phosphoribosyl)-AMP in the cytosol. phosphoribosyl-ATP pyrophosphatase (EC 3.6.1.31), no gene assigned.
- H2O + 1-(5-Phosphoribosyl)-AMP → 1-(5-Phosphoribosyl)-5-[(5-phosphoribosylamino)methylideneamino]imidazole-4-carboxamide in the cytosol. phosphoribosyl-AMP cyclohydrolase (EC 3.5.4.19), no gene assigned.
- L-Glutamine + 5-[(5-phospho-1-deoxyribulos-1-ylamino)methylideneamino]-1-(5-phosphoribosyl)imidazole-4-carboxamide → H+ + L-Glutamate + 5-Amino-1-(5-Phospho-D-ribosyl)imidazole-4-carboxamide + D-erythro-1-(Imidazol-4-yl)glycerol 3-phosphate in the cytosol. Imidazole-glycerol-3-phosphate synthase (EC 2.4.2.-, 4.1.3.-, 4.3.2.), no gene assigned.
- D-erythro-1-(Imidazol-4-yl)glycerol 3-phosphate → H2O + 3-(Imidazol-4-yl)-2-oxopropyl phosphate in the cytosol. imidazoleglycerol-phosphate dehydratase (EC 4.2.1.19), no gene assigned.
- L-Glutamate + 3-(Imidazol-4-yl)-2-oxopropyl phosphate → 2-Oxoglutarate + L-Histidinol phosphate in the cytosol. histidinol-phosphate transaminase (EC 2.6.1.9), no gene assigned.
- H2O + L-Histidinol phosphate → Phosphate + L-Histidinol in the cytosol. histidinol-phosphatase (EC 3.1.3.15), no gene assigned.
- 2 NAD+ + H2O + L-Histidinol → 3 H+ + 2 NADH + L-Histidine in the cytosol. histidinol dehydrogenase (EC 1.1.1.23), no gene assigned.